Pathway: RNA degradation - Flavobacterium psychrophilum FPG101
KEGG pathway fpy03018
Organism: Flavobacterium psychrophilum FPG101 (Prokaryotes > Bacteria > Bacteroidota > Flavobacterium)
Genes are placed on KEGG's reference pathway by orthology. The organism may not use every step.
Class: Genetic Information Processing > Folding, sorting and degradation

## Genes
- eno (FPG101_11130): enolase [K01689; EC 4.2.1.11]
- FPG101_03585: polynucleotide phosphorylase [K00962; EC 2.7.7.8]
- FPG101_05420: RNA helicase [K11927; EC 5.6.2.7]
- FPG101_10020: DEAD/DEAH box helicase [K11927; EC 5.6.2.7]
- FPG101_00005: ribonuclease R [K12573; EC 3.1.13.1]
- FPG101_04820: DEAD/DEAH box helicase [K05592; EC 5.6.2.7]
- FPG101_03795: ATP-dependent DNA helicase RecQ [K03654; EC 5.6.2.4]
- FPG101_10745: ATP-dependent DNA helicase RecQ [K03654; EC 5.6.2.4]
- FPG101_07960: transcription termination factor Rho [K03628]
- FPG101_10295: ribonuclease [K18682; EC 3.1.-.-]
- FPG101_05865: 6-phosphofructokinase [K00850; EC 2.7.1.11]
- FPG101_07505: molecular chaperone DnaK [K04043]
- groEL (FPG101_03920): molecular chaperone GroEL [K04077; EC 5.6.1.7]
- FPG101_06755: polyphosphate kinase [K00937; EC 2.7.4.1]
